beta-Alanine metabolism in Methylophaga sp. (strain JAM1)
Subsystem of Path2Models BMID000000142194, a genome-scale metabolic model of Methylophaga sp. (strain JAM1). It holds 3 reactions and 3 genes.
The model assigns no subsystems; reactions are grouped by the KEGG pathway of their KEGG reaction, so a group may be only a fragment of its pathway. Arrows are two-way because the pipeline did not curate directions.

- H(+) + 5'-S-methyl-5'-thioadenosine + spermine(4+) <=> spermidine(3+) + S-adenosylmethioninaminium in the intracellular. S-adenosylmethioninamine:spermidine 3-aminopropyltransferase (EC 2.5.1.16, 2.5.1.22), encoded by Q7A_1679. KEGG R02869.
- H(+) + diphosphate(3-) + AMP + (R)-pantothenate <=> beta-alanine zwitterion + ATP + (R)-pantoate in the intracellular. (R)-Pantoate:beta-alanine ligase (AMP-forming) (EC 6.3.2.1), encoded by Q7A_2267. KEGG R02473.
- H(+) + L-aspartate(1-) <=> CO(2) + beta-alanine zwitterion in the intracellular. L-aspartate 1-carboxy-lyase (beta-alanine-forming) (EC 4.1.1.11, 4.1.1.15), encoded by Q7A_2266. KEGG R00489.